Sucrose utilization in Bacteroides fragilis YCH46
Subsystem of Bacteroides fragilis YCH46 SEED model (ModelSEED/ProjectNotebooks), a genome-scale metabolic model of Bacteroides fragilis YCH46. It holds 3 reactions and 3 genes.

- H2O + Melitose <-> D-Fructose + Melibiose in the cytosol. Raffinose fructohydrolase (EC 3.2.1.26), encoded by peg.1755.
- H2O + 6-Phosphosucrose <-> D-glucose-6-phosphate + D-Fructose in the cytosol. Sucrose 6-phosphate fructohydrolase (EC 3.2.1.26), encoded by peg.1755.
- ATP + D-Fructose <-> ADP + D-fructose-6-phosphate in the cytosol. ATP:D-fructose 6-phosphotransferase (EC 2.7.1.1), encoded by (peg.1863) or (peg.304).

Genes: peg.1755, peg.1863, peg.304